Path2Models BMID000000141597: Naphthalene degradation
Organism: Streptococcus parauberis (strain KCTC 11537)
2 reactions and 1 gene.
The model assigns no subsystems; reactions are grouped by the KEGG pathway of their KEGG reaction, so a group may be only a fragment of its pathway. Arrows are two-way because the pipeline did not curate directions.

- H(+) + NADH(2-) + 1-naphthaldehyde ⇌ (1-naphthyl)methanol + NAD(+) in the intracellular. 1-hydroxymethylnaphthalene:NAD+ oxidoreductase (EC 1.1.1.1), encoded by STP_0041.
- H(+) + NADH(2-) + 2-naphthaldehyde ⇌ (2-naphthyl)methanol + NAD(+) in the intracellular. (2-naphthyl)methanol:NAD+ oxidoreductase (EC 1.1.1.1, 1.1.1.90), encoded by STP_0041.